AGORA2 Bacillus cereus BAG1X2 3: Propanoate metabolism
Organism: Bacillus cereus BAG1X2 3
16 reactions and 45 genes.

1. 2-Hydroxybutyrate:NAD+ Oxidoreductase, EC 1.1.1.27
   2-Hydroxybutyrate + Nicotinamide adenine dinucleotide ⇌ 2-Oxobutanoate + proton + Nicotinamide adenine dinucleotide - reduced  (cytosol)
   Genes: WP_000715340.1 or WP_001038829.1 or ICM_RS06305 or ICM_RS25315 or ICM_RS21860 or WP_000715327.1 or WP_016079827.1 or ICM_RS21185
   Rhea 36374; KEGG R01000; MetaNetX MNXR94796

2. 2-Oxobutanoate formate lyase, EC 2.3.1.54
   2-Oxobutanoate + Coenzyme A → Formate + Propanoyl-CoA  (cytosol)
   Genes: ICM_RS28750
   MetaNetX MNXR3938

3. 2-Methylcitrate Synthase, EC 2.3.3.5
   Water + Oxaloacetate + Propanoyl-CoA → 2-methylcitrate(3-) + Coenzyme A + proton  (cytosol)
   Genes: ICM_RS08430 or ICM_RS02665
   Rhea 23783; KEGG R00931; MetaNetX MNXR101417

4. 2-methylcitrate dehydratase, EC 4.2.1.79
   2-methylcitrate(3-) → (Z)-but-2-ene-1,2,3-tricarboxylate + Water  (cytosol)
   Genes: ICM_RS08435 or WP_000598139.1
   MetaNetX MNXR33677

5. 2-Methylisocitrate Dehydratase, EC 4.2.1.99
   (Z)-but-2-ene-1,2,3-tricarboxylate + Water ⇌ (2S,3R)-3-hydroxybutane-1,2,3-tricarboxylate  (cytosol)
   Genes: ICM_RS14775
   MetaNetX MNXR3548

6. methylisocitrate lyase, EC 4.1.3.30
   (2S,3R)-3-hydroxybutane-1,2,3-tricarboxylate ⇌ Pyruvate + Succinate  (cytosol)
   Genes: WP_016081728.1 or ICM_RS08440
   MetaNetX MNXR3442

7. Malonyl CoA pyruvate carboxytransferase
   Malonyl-CoA + Pyruvate ⇌ Acetyl-CoA + Oxaloacetate  (cytosol)
   Genes: ICM_RS16225 or WP_000018849.1
   MetaNetX MNXR14578

8. S 2 Methyl 3 oxopropanoyl CoA pyruvate carboxyltransferase
   (S)-methylmalonyl-CoA(5-) + Pyruvate ⇌ Oxaloacetate + Propanoyl-CoA  (cytosol)
   Genes: WP_000018849.1 or ICM_RS16225
   MetaNetX MNXR84576

9. Propanoyl-CoA:acetyl-CoA C-acyltransferase
   choloyl-CoA(4-) + Propanoyl-CoA ⇌ 3alpha,7alpha,12alpha-trihydroxy-24-oxo-5beta-cholestan-26-oyl-CoA(4-) + Coenzyme A  (cytosol)
   Genes: WP_016082012.1

10. Phosphate acetyltransferase, EC 2.3.1.8
   hydrogenphosphate + Propanoyl-CoA → Coenzyme A + Propanoyl phosphate  (cytosol)
   Genes: ICM_RS23685 or WP_000067215.1
   MetaNetX MNXR4501

11. Propionate kinase, EC 2.7.2.1
   ADP + Propanoyl phosphate ⇌ ATP + Propionate  (cytosol)
   Genes: WP_016080076.1 or ICM_RS19925
   MetaNetX MNXR4375

12. Acetate Coenzyme A Ligase (ADP-Forming), EC 6.2.1.13
   ATP + Coenzyme A + Propionate → ADP + hydrogenphosphate + Propanoyl-CoA  (cytosol)
   Genes: unknown gene and ICM_RS20060
   MetaNetX MNXR95221

13. Acetoacetyl Coenzyme A:Acetate Coa-Transferase, EC 6.2.1.16
   Acetoacetate + ATP + Coenzyme A → Acetoacetyl-CoA + AMP + Diphosphate  (cytosol)
   Genes: ICM_RS09365 and (ICM_RS30610 or ICM_RS02410 or WP_016082562.1 or WP_016080833.1 or ICM_RS31770 or ICM_RS31270 or ICM_RS31760 or ICM_RS14835 or ICM_RS31765 or ICM_RS01550 or ICM_RS19380 or ICM_RS13690 or WP_016080143.1)
   Rhea 16120; KEGG R01357; MetaNetX MNXR95136

14. ATP:branched-chain-fatty-acid 1-phosphotransferase
   ATP + proton + Isobutyrate, 2-Methylpropanoate ⇌ 2-Methylpropanoyl phosphate + ADP  (cytosol)
   Genes: WP_016082103.1 or WP_000692456.1

15. 2-Hydroxybutane-1,2,4-tricarboxylate hydro-lyase
   Homocitrate ⇌ Water + cis-Homoaconitate (iAF692)  (cytosol)
   Genes: WP_016081986.1
   MetaNetX MNXR3441

16. 3-Oxopropanoate:NADP+ oxidoreductase (decarboxylating, CoA-acetylating)
   Coenzyme A + 3-oxopropanoate + Nicotinamide adenine dinucleotide phosphate ⇌ proton + Malonyl-CoA + Nicotinamide adenine dinucleotide phosphate - reduced  (cytosol)
   Genes: WP_016080543.1 or ICM_RS08795 or WP_016081670.1 or ICM_RS15720
   MetaNetX MNXR8994